Cardiolipin Biosynthesis CL(8:0/11:0/i-16:0/i-19:0) (SMP0304798)

Organism: Mus musculus
Category: Metabolite Pathway / Metabolic

Description
Cardiolipin (CL) is an important component of the inner mitochondrial membrane where it constitutes about 20% of the total lipid composition. It is essential for the optimal function of numerous enzymes that are involved in mitochondrial energy metabolism (Wikipedia). Cardiolipin biosynthesis occurs mainly in the mitochondria, but there also exists an alternative synthesis route for CDP-diacylglycerol that takes place in the endoplasmic reticulum. This second route may supplement this pathway. All membrane-localized enzymes are coloured dark green in the image. First, dihydroxyacetone phosphate (or glycerone phosphate) from glycolysis is used by the cytosolic enzyme glycerol-3-phosphate dehydrogenase [NAD(+)] to synthesize sn-glycerol 3-phosphate. Second, the mitochondrial outer membrane enzyme glycerol-3-phosphate acyltransferase esterifies an acyl-group to the sn-1 position of sn-glycerol 3-phosphate to form 1-acyl-sn-glycerol 3-phosphate (lysophosphatidic acid or LPA). Third, the enzyme 1-acyl-sn-glycerol-3-phosphate acyltransferase converts LPA into phosphatidic acid (PA or 1,2-diacyl-sn-glycerol 3-phosphate) by esterifying an acyl-group to the sn-2 position of the glycerol backbone. PA is then transferred to the inner mitochondrial membrane to continue cardiolipin synthesis. Fourth, magnesium-dependent phosphatidate cytidylyltransferase catalyzes the conversion of PA into CDP-diacylglycerol. Fifth, CDP-diacylglycerol--glycerol-3-phosphate 3-phosphatidyltransferase synthesizes phosphatidylglycerophosphate (PGP). Sixth, phosphatidylglycerophosphatase and protein-tyrosine phosphatase dephosphorylates PGP to form phosphatidylglycerol (PG). Last, cardiolipin synthase catalyzes the synthesis of cardiolipin by transferring a phosphatidyl group from a second CDP-diacylglycerol to PG. It requires a divalent metal cation cofactor.

Proteins
Glycerol-3-phosphate dehydrogenase [NAD(+)], cytoplasmic (Gpd1, P13707); Glycerol-3-phosphate dehydrogenase [NAD(+)], cytoplasmic (Gpd1, Q5DTS5); 1-Acyl-sn-glycerol-3-phosphate acyltransferase epsilon (Agpat5, Q9D1E8); 1-acyl-sn-glycerol-3-phosphate acyltransferase epsilon (Agpat5, Q8CGN6); Phosphatidate cytidylyltransferase 2 (Cds2, Q99L43); Phosphatidate cytidylyltransferase 2 (Cds2, Q6NSU1); CDP-diacylglycerol--glycerol-3-phosphate 3-phosphatidyltransferase, mitochondrial (Pgs1, Q8BHF7); CDP-diacylglycerol--glycerol-3-phosphate 3-phosphatidyltransferase, mitochondrial (Pgs1, Q8R4R7); Phosphatidylglycerophosphatase and protein-tyrosine phosphatase 1 (Ptpmt1, Q66GT5); Phosphatidylglycerophosphatase and protein-tyrosine phosphatase 1 (Ptpmt1, Q9D622); Glycerol-3-phosphate acyltransferase; Cardiolipin synthase

Genes in the diagram
Gpam, Crls1

Metabolites
CDP-DG(i-16:0/i-19:0); Coenzyme A; Cytidine monophosphate; Cytidine triphosphate; Dihydroxyacetone phosphate; Glycerol 3-phosphate; Hydrogen Ion; LysoPA(8:0/0:0); NAD; NADH; Octanoyl-CoA; PG(16:0/16:0); Phosphate; Pyrophosphate; Undecanoyl-CoA; Water

Reactions among these elements
1. Dihydroxyacetone phosphate + NADH => Glycerol 3-phosphate + NAD; catalyst: Glycerol-3-phosphate dehydrogenase [NAD(+)], cytoplasmic (Gpd1)
2. Octanoyl-CoA + Glycerol 3-phosphate => Coenzyme A + LysoPA(8:0/0:0); catalyst: Glycerol-3-phosphate acyltransferase (Gpam)

References
PMID 3027100, PMID 3755721, PMID 3015943, PMID 1721057, PMID 16682971, PMID 16141072